# C5-Branched dibasic acid metabolism - Methylobacterium sp. NI91
KEGG pathway meni00660
Organism: Methylobacterium sp. NI91 (Prokaryotes > Bacteria > Alphaproteobacteria > Methylobacterium)
Projected from a reference pathway through KEGG orthologs, so not all of it need apply to this organism.
Class: Metabolism > Carbohydrate metabolism

## Isoleucine biosynthesis, pyruvate => 2-oxobutanoate (module M00535, partly present)
1) Pyruvate => (R)-2-Methylmalate. Reaction R07399. No gene is listed for this step.
2) (R)-2-Methylmalate <=> 2-Methylmaleate. (R)-2-Methylmalate <=> 2-Methylmaleate + H2O (R03896, EC 4.2.1.35). Catalysed by 3-isopropylmalate/(R)-2-methylmalate dehydratase large subunit: leuC (GU700_21580); 3-isopropylmalate/(R)-2-methylmalate dehydratase small subunit: leuD (GU700_01570).
3) 2-Methylmaleate <=> D-erythro-3-Methylmalate. 2-Methylmaleate + H2O <=> D-erythro-3-Methylmalate (R03898, EC 4.2.1.35). Catalysed by 3-isopropylmalate/(R)-2-methylmalate dehydratase large subunit: leuC; 3-isopropylmalate/(R)-2-methylmalate dehydratase small subunit: leuD.
4) D-erythro-3-Methylmalate <=> 2-Oxobutanoate. 2-Oxobutanoate + CO2 + NADH + H+ <=> D-erythro-3-Methylmalate + NAD+ (R00994, EC 1.1.1.85). Catalysed by 3-isopropylmalate dehydrogenase: leuB (GU700_11375).

## Further reactions
Pyruvate => (S)-2-Acetolactate. (S)-2-Acetolactate + CO2 <=> 2 Pyruvate (R00226, EC 2.2.1.6). Catalysed by acetolactate synthase I/II/III large subunit: GU700_24790; acetolactate synthase I/III small subunit: ilvN (GU700_24800).
Propanoyl-CoA + Glyoxylate <=> L-erythro-3-Methylmalyl-CoA (R00934, EC 4.1.3.24). Catalysed by malyl-CoA/(S)-citramalyl-CoA lyase: GU700_08145, GU700_19315.
L-erythro-3-Methylmalyl-CoA <=> 2-Methylfumaryl-CoA. L-erythro-3-Methylmalyl-CoA <=> 2-Methylfumaryl-CoA + H2O (R05076, EC 4.2.1.148). Catalysed by 2-methylfumaryl-CoA hydratase: GU700_18165.
Itaconate <=> Itaconyl-CoA. ATP + Itaconate + CoA <=> ADP + Orthophosphate + Itaconyl-CoA (R02404, EC 6.2.1.5). Catalysed by succinyl-CoA synthetase alpha subunit: GU700_05800, sucD (GU700_07370); succinyl-CoA synthetase beta subunit: GU700_05805, sucC (GU700_07375).
(3S)-Citramalyl-CoA <=> Pyruvate. (3S)-Citramalyl-CoA <=> Acetyl-CoA + Pyruvate (R00237, EC 4.1.3.25). Catalysed by malyl-CoA/(S)-citramalyl-CoA lyase: GU700_08145, GU700_19315.

## Compounds on the reference map, across all species
Pyruvate; Acetyl-CoA; L-Glutamate; 2-Oxoglutarate; Acetate; Glyoxylate; Propanoyl-CoA; 2-Oxobutanoate; cis-Aconitate; Itaconate; Itaconyl-CoA; 4-Methylene-L-glutamate; (R)-Acetoin; (3S)-Citramalyl-CoA; 4-Methylene-L-glutamine; Mesaconate; 2-Methylmaleate; trans-Aconitate; (R)-2-Methylmalate; (S)-2-Methylmalate; 2-Hydroxyglutarate; Propanoyl phosphate; L-threo-3-Methylaspartate; (S)-2-Acetolactate; L-erythro-3-Methylmalyl-CoA; 2-Methylfumaryl-CoA; L-threo-3-Methylmalate; Methyloxaloacetate; D-threo-3-Methylmalate; D-erythro-3-Methylmalate; Parapyruvate; 4-Hydroxy-4-methylglutamate; 4-Methylene-2-oxoglutarate; 4-Methyl-L-glutamate; 2-Hydroxyparaconate

## Related pathways
Glycolysis / Gluconeogenesis; Citrate cycle (TCA cycle); Alanine, aspartate and glutamate metabolism; Valine, leucine and isoleucine biosynthesis; Pyruvate metabolism; Propanoate metabolism; Nicotinate and nicotinamide metabolism
